One subsystem of AGORA2 Barnesiella intestinihominis YIT 11860, a genome-scale metabolic model of Barnesiella intestinihominis YIT 11860, version 2.01: 12 reactions and 10 genes.

reaction | equation | compartment | EC | gene rule | PMID
ATP phosphoribosyltransferase | ATP + 5-Phospho-alpha-D-ribose 1-diphosphate => Diphosphate + 1-(5-Phosphoribosyl)-ATP | cytosol | 2.4.2.17 | 742726.3.2013_1.peg | -
phosphoribosyl-ATP pyrophosphatase | H2O + 1-(5-Phosphoribosyl)-ATP => H+ + Diphosphate + 1-(5-Phosphoribosyl)-AMP | cytosol | 3.6.1.31 | 742726.3.1653_5_4.peg | -
phosphoribosyl-AMP cyclohydrolase | H2O + 1-(5-Phosphoribosyl)-AMP => 1-(5-Phosphoribosyl)-5-[(5-phosphoribosylamino)methylideneamino]imidazole-4-carboxamide | cytosol | 3.5.4.19 | 742726.3.1653_5_4.peg | -
1-(5-phosphoribosyl)-5-[(5-phosphoribosylamino)methylideneamino)imidazole-4-carboxamide isomerase | 1-(5-Phosphoribosyl)-5-[(5-phosphoribosylamino)methylideneamino]imidazole-4-carboxamide <=> 5-[(5-phospho-1-deoxyribulos-1-ylamino)methylideneamino]-1-(5-phosphoribosyl)imidazole-4-carboxamide | cytosol | 5.3.1.16 | 742726.3.1651_6.peg | -
Imidazole-glycerol-3-phosphate synthase | L-glutamine + 5-[(5-phospho-1-deoxyribulos-1-ylamino)methylideneamino]-1-(5-phosphoribosyl)imidazole-4-carboxamide => 5-Amino-1-(5-Phospho-D-ribosyl)imidazole-4-carboxamide + D-erythro-1-(Imidazol-4-yl)glycerol 3-phosphate + L-glutamate + H+ | cytosol | 2.4.2.- | 742726.3.1650_7.peg | -
imidazoleglycerol-phosphate dehydratase | D-erythro-1-(Imidazol-4-yl)glycerol 3-phosphate => H2O + 3-(Imidazol-4-yl)-2-oxopropyl phosphate | cytosol | 4.2.1.19 | 742726.3.2010_11_8.peg | -
Histidinol-phosphate aminotransferase (EC 2.6.1.9) | 2-Oxoglutarate + L-Histidinol phosphate <=> L-glutamate + 3-(Imidazol-4-yl)-2-oxopropyl phosphate | cytosol | 2.6.1.9 | 742726.3.2011_9.peg | -
histidinol-phosphatase | H2O + L-Histidinol phosphate => L-Histidinol + phosphate | cytosol | 3.1.3.15 | 742726.3.11_11.peg or 742726.3.2010_11_8.peg | -
histidinol dehydrogenase | H2O + L-Histidinol + 2 NAD+ => 3 H+ + L-histidine + 2 NADH | cytosol | 1.1.1.23 | 742726.3.2012_15.peg | -
L-histidinol:NAD+ oxidoreductase | L-Histidinol + NAD+ <=> H+ + L-Histidinal + NADH | cytosol | - | g.27473.CDS.2058 | -
L-histidinal:NAD+ oxidoreductase | H2O + L-Histidinal + NAD+ => 2 H+ + L-histidine + NADH | cytosol | - | g.27473.CDS.2058 | -
Imidazole Acetaldeyde Dehydrogenase | H2O + imidazole-4-acetaldehyde + NAD+ => 2 H+ + imidazol-4-ylacetate + NADH | cytosol | 1.2.1.3 | g.27473.CDS.1075 | -

Genes: 742726.3.2013_1.peg, 742726.3.2012_15.peg, g.27473.CDS.2058, 742726.3.11_11.peg, 742726.3.2010_11_8.peg, 742726.3.2011_9.peg, 742726.3.1650_7.peg, g.27473.CDS.1075, 742726.3.1653_5_4.peg, 742726.3.1651_6.peg

Subsystem: Histidine metabolism